One subsystem of AGORA2 Haemophilus influenzae 86 028NP, a genome-scale metabolic model of Haemophilus influenzae 86 028NP, version 2.01: 11 reactions and 9 genes.
Reactions are grouped by the subsystem they have in other AGORA2 strains.

1. Erythrose 4-phosphate dehydrogenase, EC 1.2.1.72
   D-Erythrose 4-phosphate + H2O + NAD+ ⇌ 4-Phospho-D-erythronate + 2 H+ + NADH  (cytoplasm)
   Genes: 281310.6.1.peg
   MetaNetX MNXR1822

2. Erythronate 4-phosphate (4per) dehydrogenase, EC 1.1.1.290
   4-Phospho-D-erythronate + NAD+ ⇌ H+ + NADH + 2-Oxo-3-hydroxy-4-phosphobutanoate  (cytoplasm)
   Genes: 281310.6.548_4.peg
   MetaNetX MNXR4160

3. O-Phospho-4-hydroxy-L-threonine:2-oxoglutarate aminotransferase, EC 2.6.1.52
   L-glutamate + 2-Oxo-3-hydroxy-4-phosphobutanoate ⇌ 2-Oxoglutarate + O-Phospho-4-hydroxy-L-threonine  (cytoplasm)
   Genes: 281310.6.1234.peg
   MetaNetX MNXR32039

4. 4-Hydroxy-L-threonine synthase, EC 4.2.3.1
   H2O + O-Phospho-4-hydroxy-L-threonine → 4-Hydroxy-L-threonine + phosphate  (cytoplasm)
   Genes: NTHI_RS00795
   MetaNetX MNXR239

5. Pyridoxine biosynthesis glutamine amidotransferase, EC 2.4.2.-
   Glyceraldehyde 3-phosphate + L-glutamine + D-ribulose 5-phosphate(2-) → L-glutamate + 3 H2O + H+ + phosphate + Pyridoxal 5-phosphate  (cytoplasm)
   Genes: NTHI_RS09000 or NTHI_RS08995
   MetaNetX MNXR79873

6. Pyridoxamine Kinase, EC 2.7.1.35
   ATP + Pyridoxamine → ADP + H+ + Pyridoxamine 5-phosphate  (cytoplasm)
   Genes: NTHI_RS09540
   Rhea 25107; KEGG R02493; MetaNetX MNXR103357

7. Pyridoxamine 5-Phosphate Oxidase, EC 1.4.3.5
   H2O + O2 + Pyridoxamine 5-phosphate → Hydrogen peroxide + Ammonium + Pyridoxal 5-phosphate  (cytoplasm)
   Genes: NTHI_RS04975
   MetaNetX MNXR84084

8. Pyridoxal Kinase, EC 2.7.1.35
   ATP + Pyridoxal → ADP + H+ + Pyridoxal 5-phosphate  (cytoplasm)
   Genes: NTHI_RS09540
   Rhea 10227; KEGG R00174; MetaNetX MNXR103361

9. Pyridoxine Kinase, EC 2.7.1.35
   ATP + Pyridoxine → ADP + H+ + Pyridoxine 5-phosphate  (cytoplasm)
   Genes: NTHI_RS09540
   Rhea 25111; KEGG R01909; MetaNetX MNXR103362

10. Pyridoxine 5-Phosphate Oxidase, EC 1.4.3.5
   O2 + Pyridoxine 5-phosphate → Hydrogen peroxide + Pyridoxal 5-phosphate  (cytoplasm)
   Genes: 281310.6.958.peg
   MetaNetX MNXR4138

11. pyridoxine 5-phosphate oxidase (anaerboic, EC 1.4.3.5
   NAD+ + Pyridoxine 5-phosphate → H+ + NADH + Pyridoxal 5-phosphate  (cytoplasm)

Genes: NTHI_RS00795, 281310.6.1.peg, 281310.6.1234.peg, 281310.6.958.peg, 281310.6.548_4.peg, NTHI_RS09000, NTHI_RS08995, NTHI_RS04975, NTHI_RS09540

Subsystem: Vitamin B6 metabolism